AGORA2 Streptococcus mutans 3SN1: Tyrosine metabolism
Organism: Streptococcus mutans 3SN1
5 reactions and 13 genes.

1. 3, 4-Dihydroxyphenylethyleneglycol:NAD+ Oxidoreductase (34DHOXPEGOX), EC 1.1.1.1
   3,4-Dihydroxymandelaldehyde + H+ + NADH <=> 3,4-Dihydroxyphenylethyleneglycol + NAD+  (cytosol)
   Genes: SMU26_RS03245 or SMU26_RS04695

2. prephenate dehydrogenase (PPND), EC 1.3.1.12
   NAD+ + Prephenate => 3-(4-hydroxyphenyl)pyruvate + CO2 + NADH  (cytosol)
   Genes: 857149.3.1162_15.peg

3. Tyrosine Transaminase (TYRTA), EC 2.6.1.1, 2.6.1.5, 2.6.1.57, 2.6.1.9
   2-Oxoglutarate + L-tyrosine <=> 3-(4-hydroxyphenyl)pyruvate + L-glutamate  (cytosol)
   Genes: 857149.3.1083_20.peg or 857149.3.1132_21.peg or 857149.3.1571_18.peg or 857149.3.1828_21.peg or 857149.3.690_21.peg

4. PrephenateNADP+ oxidoreductase(decarboxylating) (PPND2), EC 1.3.1.13
   NADP+ + Prephenate => 3-(4-hydroxyphenyl)pyruvate + CO2 + NADPH  (cytosol)
   Genes: SMU26_RS05720 or I6L88_RS05315 [WP_002267653.1]

5. ATP:[protein]-L-tyrosine O-phosphotransferase (receptor-type) (PTPT)
   ATP + H+ + Protein tyrosine <=> Protein Tyrosine Phosphate + ADP  (cytosol)
   Genes: WP_002273093.1 or WP_002263236.1 or I6L88_RS01990 [WP_002273067.1]

Genes: SMU26_RS03245, SMU26_RS04695, 857149.3.1162_15.peg, SMU26_RS05720, I6L88_RS05315, WP_002273093.1, WP_002263236.1, I6L88_RS01990, 857149.3.1083_20.peg, 857149.3.1132_21.peg, 857149.3.1571_18.peg, 857149.3.1828_21.peg, 857149.3.690_21.peg